Phenylalanine metabolism in Helicobacter pylori GAM265BSii
Subsystem of AGORA2 Helicobacter pylori GAM265BSii, a genome-scale metabolic model of Helicobacter pylori GAM265BSii, version 2.01. It holds 10 reactions and 12 genes.
Reactions are grouped by the subsystem they have in other AGORA2 strains.

1. 3-deoxy-D-arabino-heptulosonate 7-phosphate synthetase, EC 4.1.2.15
   D-Erythrose 4-phosphate + H2O + Phosphoenolpyruvate -> 2-Dehydro-3-deoxy-D-arabino-heptonate 7-phosphate + phosphate  (cytoplasm)
   Genes: unknown gene and HMPREF1421_RS09450 and unknown gene

2. 3-dehydroquinate synthase, EC 4.2.3.4
   2-Dehydro-3-deoxy-D-arabino-heptonate 7-phosphate -> 3-Dehydroquinate + phosphate  (cytoplasm)
   Genes: HMPREF1421_RS05110 or WP_001957978.1

3. 3-dehydroquinate dehydratase, irreversible, EC 4.2.1.10
   3-Dehydroquinate -> 3-Dehydroshikimate + H2O  (cytoplasm)
   Genes: HMPREF1421_RS07105 or WP_000699286.1

4. shikimate dehydrogenase, EC 1.1.1.25
   3-Dehydroshikimate + H+ + NADPH <-> NADP+ + Shikimate  (cytoplasm)
   Genes: HMPREF1421_RS03060 or WP_001957657.1

5. shikimate kinase, EC 2.7.1.71
   ATP + Shikimate -> ADP + H+ + Shikimate 5-phosphate  (cytoplasm)
   Genes: 1159049.3.588_1.peg

6. 3-phosphoshikimate 1-carboxyvinyltransferase, EC 2.5.1.19
   Phosphoenolpyruvate + Shikimate 5-phosphate <-> 5-O-(1-Carboxyvinyl)-3-phosphoshikimate + phosphate  (cytoplasm)
   Genes: 1159049.3.1383_6.peg

7. chorismate synthase, EC 4.2.3.5
   5-O-(1-Carboxyvinyl)-3-phosphoshikimate -> chorismate + phosphate  (cytoplasm)
   Genes: 1159049.3.1552_9.peg

8. chorismate mutase, EC 5.4.99.5
   chorismate -> Prephenate  (cytoplasm)
   Genes: 1159049.3.185_10.peg

9. L-arogenate:2-oxoglutarate aminotransferase, EC 2.6.1.57
   L-Arogenate + Oxaloacetate <-> L-aspartate + Prephenate  (cytoplasm)
   Genes: 1159049.3.1559_21.peg

10. Phenylalanine Transaminase, EC 2.6.1.1, 2.6.1.42, 2.6.1.5, 2.6.1.57, 2.6.1.58, 2.6.1.9
   2-Oxoglutarate + L-phenylalanine <-> L-glutamate + keto-phenylpyruvate  (cytoplasm)
   Genes: 1159049.3.1559_21.peg

Genes: 1159049.3.185_10.peg, 1159049.3.1552_9.peg, HMPREF1421_RS09450, HMPREF1421_RS05110, WP_001957978.1, HMPREF1421_RS07105, WP_000699286.1, 1159049.3.1559_21.peg, 1159049.3.1383_6.peg, HMPREF1421_RS03060, WP_001957657.1, 1159049.3.588_1.peg